Pathway: Fatty acid metabolism - Bradyrhizobium sp. CCGE-LA001
KEGG pathway brc01212
Organism: Bradyrhizobium sp. CCGE-LA001 (Prokaryotes > Bacteria > Alphaproteobacteria > Bradyrhizobium)
Projected from a reference pathway through KEGG orthologs, so not all of it need apply to this organism.
Only part of this genome's gene assignments is listed here.
Class: Pathway map

Fatty acid biosynthesis, elongation (module M00083, complete in this genome)
Step 1: Acetyl-[acyl-carrier protein] + Malonyl-[acyl-carrier protein] => Acetoacetyl-[acp]. Acetyl-[acyl-carrier protein] + Malonyl-[acyl-carrier protein] <=> Acetoacetyl-[acp] + CO2 + Acyl-carrier protein (R04355, EC 2.3.1.179, 2.3.1.41). Catalysed by 3-oxoacyl-[acyl-carrier-protein] synthase I: BCCGELA001_00275; 3-oxoacyl-[acyl-carrier-protein] synthase II: BCCGELA001_15825, BCCGELA001_15830, BCCGELA001_16995, BCCGELA001_27130.
Step 2: Acetoacetyl-[acp] => (3R)-3-Hydroxybutanoyl-[acyl-carrier protein]. (3R)-3-Hydroxybutanoyl-[acyl-carrier protein] + NADP+ <=> Acetoacetyl-[acp] + NADPH + H+ (R04533, EC 1.1.1.100). Catalysed by 3-oxoacyl-[acyl-carrier protein] reductase: BCCGELA001_03265, BCCGELA001_04185, BCCGELA001_05460, BCCGELA001_09650, BCCGELA001_12260, BCCGELA001_13560, BCCGELA001_16985, BCCGELA001_23970, BCCGELA001_25455, BCCGELA001_32440, BCCGELA001_32445, BCCGELA001_33265.
Step 3: (3R)-3-Hydroxybutanoyl-[acyl-carrier protein] => But-2-enoyl-[acyl-carrier protein]. (3R)-3-Hydroxybutanoyl-[acyl-carrier protein] <=> But-2-enoyl-[acyl-carrier protein] + H2O (R04428, EC 4.2.1.59). Catalysed by 3-hydroxyacyl-[acyl-carrier protein] dehydratase / trans-2-decenoyl-[acyl-carrier protein] isomerase: BCCGELA001_00280; 3-hydroxyacyl-[acyl-carrier-protein] dehydratase: BCCGELA001_15835, BCCGELA001_20550.
Step 4: But-2-enoyl-[acyl-carrier protein] => Butyryl-[acp]. Butyryl-[acp] + NAD+ <=> But-2-enoyl-[acyl-carrier protein] + NADH + H+ (R04429, EC 1.3.1.9). Catalysed by enoyl-[acyl-carrier protein] reductase I: BCCGELA001_00270, BCCGELA001_11490, BCCGELA001_19275. Alternatively: Butyryl-[acp] + NADP+ <=> But-2-enoyl-[acyl-carrier protein] + NADPH + H+ (R04430, EC 1.3.1.10). Catalysed by enoyl-[acyl-carrier protein] reductase I: BCCGELA001_00270, BCCGELA001_11490, BCCGELA001_19275.
Step 5: Butyryl-[acp] + Malonyl-[acyl-carrier protein] => 3-Oxohexanoyl-[acp]. Butyryl-[acp] + Malonyl-[acyl-carrier protein] <=> 3-Oxohexanoyl-[acp] + CO2 + Acyl-carrier protein (R04952, EC 2.3.1.179, 2.3.1.41). Catalysed by 3-oxoacyl-[acyl-carrier-protein] synthase I: BCCGELA001_00275; 3-oxoacyl-[acyl-carrier-protein] synthase II: BCCGELA001_15825, BCCGELA001_15830, BCCGELA001_16995, BCCGELA001_27130.
Step 6: 3-Oxohexanoyl-[acp] => (3R)-3-Hydroxyhexanoyl-[acyl-carrier protein]. (3R)-3-Hydroxyhexanoyl-[acyl-carrier protein] + NADP+ <=> 3-Oxohexanoyl-[acp] + NADPH + H+ (R04953, EC 1.1.1.100). Catalysed by 3-oxoacyl-[acyl-carrier protein] reductase: BCCGELA001_03265, BCCGELA001_04185, BCCGELA001_05460, BCCGELA001_09650, BCCGELA001_12260, BCCGELA001_13560, BCCGELA001_16985, BCCGELA001_23970, BCCGELA001_25455, BCCGELA001_32440, BCCGELA001_32445, BCCGELA001_33265.
Step 7: (3R)-3-Hydroxyhexanoyl-[acyl-carrier protein] => trans-Hex-2-enoyl-[acp]. (3R)-3-Hydroxyhexanoyl-[acyl-carrier protein] <=> trans-Hex-2-enoyl-[acp] + H2O (R04954, EC 4.2.1.59). Catalysed by 3-hydroxyacyl-[acyl-carrier protein] dehydratase / trans-2-decenoyl-[acyl-carrier protein] isomerase: BCCGELA001_00280; 3-hydroxyacyl-[acyl-carrier-protein] dehydratase: BCCGELA001_15835, BCCGELA001_20550.
Step 8: trans-Hex-2-enoyl-[acp] => Hexanoyl-[acp]. Hexanoyl-[acp] + NAD+ <=> trans-Hex-2-enoyl-[acp] + NADH + H+ (R04955, EC 1.3.1.9). Catalysed by enoyl-[acyl-carrier protein] reductase I: BCCGELA001_00270, BCCGELA001_11490, BCCGELA001_19275. Alternatively: Hexanoyl-[acp] + NADP+ <=> trans-Hex-2-enoyl-[acp] + NADPH + H+ (R04956, EC 1.3.1.10). Catalysed by enoyl-[acyl-carrier protein] reductase I: BCCGELA001_00270, BCCGELA001_11490, BCCGELA001_19275.
Step 9: Hexanoyl-[acp] + Malonyl-[acyl-carrier protein] => 3-Oxooctanoyl-[acp]. Hexanoyl-[acp] + Malonyl-[acyl-carrier protein] <=> 3-Oxooctanoyl-[acp] + CO2 + Acyl-carrier protein (R04957, EC 2.3.1.179, 2.3.1.41). Catalysed by 3-oxoacyl-[acyl-carrier-protein] synthase I: BCCGELA001_00275; 3-oxoacyl-[acyl-carrier-protein] synthase II: BCCGELA001_15825, BCCGELA001_15830, BCCGELA001_16995, BCCGELA001_27130.
Step 10: 3-Oxooctanoyl-[acp] => (3R)-3-Hydroxyoctanoyl-[acyl-carrier protein]. (3R)-3-Hydroxyoctanoyl-[acyl-carrier protein] + NADP+ <=> 3-Oxooctanoyl-[acp] + NADPH + H+ (R04536, EC 1.1.1.100). Catalysed by 3-oxoacyl-[acyl-carrier protein] reductase: BCCGELA001_03265, BCCGELA001_04185, BCCGELA001_05460, BCCGELA001_09650, BCCGELA001_12260, BCCGELA001_13560, BCCGELA001_16985, BCCGELA001_23970, BCCGELA001_25455, BCCGELA001_32440, BCCGELA001_32445, BCCGELA001_33265.
Step 11: (3R)-3-Hydroxyoctanoyl-[acyl-carrier protein] => trans-Oct-2-enoyl-[acp]. (3R)-3-Hydroxyoctanoyl-[acyl-carrier protein] <=> trans-Oct-2-enoyl-[acp] + H2O (R04537, EC 4.2.1.59). Catalysed by 3-hydroxyacyl-[acyl-carrier protein] dehydratase / trans-2-decenoyl-[acyl-carrier protein] isomerase: BCCGELA001_00280; 3-hydroxyacyl-[acyl-carrier-protein] dehydratase: BCCGELA001_15835, BCCGELA001_20550.
Step 12: trans-Oct-2-enoyl-[acp] => Octanoyl-[acp]. Octanoyl-[acp] + NAD+ <=> trans-Oct-2-enoyl-[acp] + NADH + H+ (R04958, EC 1.3.1.9). Catalysed by enoyl-[acyl-carrier protein] reductase I: BCCGELA001_00270, BCCGELA001_11490, BCCGELA001_19275. Alternatively: Octanoyl-[acp] + NADP+ <=> trans-Oct-2-enoyl-[acp] + NADPH + H+ (R04959, EC 1.3.1.10). Catalysed by enoyl-[acyl-carrier protein] reductase I: BCCGELA001_00270, BCCGELA001_11490, BCCGELA001_19275.
Step 13: Octanoyl-[acp] + Malonyl-[acyl-carrier protein] => 3-Oxodecanoyl-[acp]. Octanoyl-[acp] + Malonyl-[acyl-carrier protein] <=> 3-Oxodecanoyl-[acp] + CO2 + Acyl-carrier protein (R04960, EC 2.3.1.179, 2.3.1.41). Catalysed by 3-oxoacyl-[acyl-carrier-protein] synthase I: BCCGELA001_00275; 3-oxoacyl-[acyl-carrier-protein] synthase II: BCCGELA001_15825, BCCGELA001_15830, BCCGELA001_16995, BCCGELA001_27130.
Step 14: 3-Oxodecanoyl-[acp] => (3R)-3-Hydroxydecanoyl-[acyl-carrier protein]. (3R)-3-Hydroxydecanoyl-[acyl-carrier protein] + NADP+ <=> 3-Oxodecanoyl-[acp] + NADPH (R04534, EC 1.1.1.100). Catalysed by 3-oxoacyl-[acyl-carrier protein] reductase: BCCGELA001_03265, BCCGELA001_04185, BCCGELA001_05460, BCCGELA001_09650, BCCGELA001_12260, BCCGELA001_13560, BCCGELA001_16985, BCCGELA001_23970, BCCGELA001_25455, BCCGELA001_32440, BCCGELA001_32445, BCCGELA001_33265.
Step 15: (3R)-3-Hydroxydecanoyl-[acyl-carrier protein] => trans-Dec-2-enoyl-[acp]. (3R)-3-Hydroxydecanoyl-[acyl-carrier protein] <=> trans-Dec-2-enoyl-[acp] + H2O (R04535, EC 4.2.1.59). Catalysed by 3-hydroxyacyl-[acyl-carrier protein] dehydratase / trans-2-decenoyl-[acyl-carrier protein] isomerase: BCCGELA001_00280; 3-hydroxyacyl-[acyl-carrier-protein] dehydratase: BCCGELA001_15835, BCCGELA001_20550.
Step 16: trans-Dec-2-enoyl-[acp] => Decanoyl-[acp]. Decanoyl-[acp] + NAD+ <=> trans-Dec-2-enoyl-[acp] + NADH + H+ (R04961, EC 1.3.1.9). Catalysed by enoyl-[acyl-carrier protein] reductase I: BCCGELA001_00270, BCCGELA001_11490, BCCGELA001_19275. Alternatively: Decanoyl-[acp] + NADP+ <=> trans-Dec-2-enoyl-[acp] + NADPH + H+ (R04962, EC 1.3.1.10). Catalysed by enoyl-[acyl-carrier protein] reductase I: BCCGELA001_00270, BCCGELA001_11490, BCCGELA001_19275.
Step 17: Decanoyl-[acp] + Malonyl-[acyl-carrier protein] => 3-Oxododecanoyl-[acp]. Decanoyl-[acp] + Malonyl-[acyl-carrier protein] <=> 3-Oxododecanoyl-[acp] + CO2 + Acyl-carrier protein (R04963, EC 2.3.1.179, 2.3.1.41). Catalysed by 3-oxoacyl-[acyl-carrier-protein] synthase I: BCCGELA001_00275; 3-oxoacyl-[acyl-carrier-protein] synthase II: BCCGELA001_15825, BCCGELA001_15830, BCCGELA001_16995, BCCGELA001_27130.
Step 18: 3-Oxododecanoyl-[acp] => (3R)-3-Hydroxydodecanoyl-[acyl-carrier protein]. (3R)-3-Hydroxydodecanoyl-[acyl-carrier protein] + NADP+ <=> 3-Oxododecanoyl-[acp] + NADPH + H+ (R04964, EC 1.1.1.100). Catalysed by 3-oxoacyl-[acyl-carrier protein] reductase: BCCGELA001_03265, BCCGELA001_04185, BCCGELA001_05460, BCCGELA001_09650, BCCGELA001_12260, BCCGELA001_13560, BCCGELA001_16985, BCCGELA001_23970, BCCGELA001_25455, BCCGELA001_32440, BCCGELA001_32445, BCCGELA001_33265.
Step 19: (3R)-3-Hydroxydodecanoyl-[acyl-carrier protein] => trans-Dodec-2-enoyl-[acp]. (3R)-3-Hydroxydodecanoyl-[acyl-carrier protein] <=> trans-Dodec-2-enoyl-[acp] + H2O (R04965, EC 4.2.1.59). Catalysed by 3-hydroxyacyl-[acyl-carrier protein] dehydratase / trans-2-decenoyl-[acyl-carrier protein] isomerase: BCCGELA001_00280; 3-hydroxyacyl-[acyl-carrier-protein] dehydratase: BCCGELA001_15835, BCCGELA001_20550.
Step 20: trans-Dodec-2-enoyl-[acp] => Dodecanoyl-[acyl-carrier protein]. Dodecanoyl-[acyl-carrier protein] + NAD+ <=> trans-Dodec-2-enoyl-[acp] + NADH + H+ (R04724, EC 1.3.1.9). Catalysed by enoyl-[acyl-carrier protein] reductase I: BCCGELA001_00270, BCCGELA001_11490, BCCGELA001_19275. Alternatively: Dodecanoyl-[acyl-carrier protein] + NADP+ <=> trans-Dodec-2-enoyl-[acp] + NADPH + H+ (R04725, EC 1.3.1.10). Catalysed by enoyl-[acyl-carrier protein] reductase I: BCCGELA001_00270, BCCGELA001_11490, BCCGELA001_19275.
Step 21: Dodecanoyl-[acyl-carrier protein] + Malonyl-[acyl-carrier protein] => 3-Oxotetradecanoyl-[acp]. Dodecanoyl-[acyl-carrier protein] + Malonyl-[acyl-carrier protein] <=> 3-Oxotetradecanoyl-[acp] + CO2 + Acyl-carrier protein (R04726, EC 2.3.1.179, 2.3.1.41). Catalysed by 3-oxoacyl-[acyl-carrier-protein] synthase I: BCCGELA001_00275; 3-oxoacyl-[acyl-carrier-protein] synthase II: BCCGELA001_15825, BCCGELA001_15830, BCCGELA001_16995, BCCGELA001_27130.
Step 22: 3-Oxotetradecanoyl-[acp] => (3R)-3-Hydroxytetradecanoyl-[acyl-carrier protein]. (3R)-3-Hydroxytetradecanoyl-[acyl-carrier protein] + NADP+ <=> 3-Oxotetradecanoyl-[acp] + NADPH + H+ (R04566, EC 1.1.1.100). Catalysed by 3-oxoacyl-[acyl-carrier protein] reductase: BCCGELA001_03265, BCCGELA001_04185, BCCGELA001_05460, BCCGELA001_09650, BCCGELA001_12260, BCCGELA001_13560, BCCGELA001_16985, BCCGELA001_23970, BCCGELA001_25455, BCCGELA001_32440, BCCGELA001_32445, BCCGELA001_33265.
Step 23: (3R)-3-Hydroxytetradecanoyl-[acyl-carrier protein] => trans-Tetradec-2-enoyl-[acp]. (3R)-3-Hydroxytetradecanoyl-[acyl-carrier protein] <=> trans-Tetradec-2-enoyl-[acp] + H2O (R04568, EC 4.2.1.59). Catalysed by 3-hydroxyacyl-[acyl-carrier protein] dehydratase / trans-2-decenoyl-[acyl-carrier protein] isomerase: BCCGELA001_00280; 3-hydroxyacyl-[acyl-carrier-protein] dehydratase: BCCGELA001_15835, BCCGELA001_20550.
Step 24: trans-Tetradec-2-enoyl-[acp] => Tetradecanoyl-[acp]. Tetradecanoyl-[acp] + NAD+ <=> trans-Tetradec-2-enoyl-[acp] + NADH + H+ (R04966, EC 1.3.1.9). Catalysed by enoyl-[acyl-carrier protein] reductase I: BCCGELA001_00270, BCCGELA001_11490, BCCGELA001_19275. Alternatively: Tetradecanoyl-[acp] + NADP+ <=> trans-Tetradec-2-enoyl-[acp] + NADPH + H+ (R04967, EC 1.3.1.10). Catalysed by enoyl-[acyl-carrier protein] reductase I: BCCGELA001_00270, BCCGELA001_11490, BCCGELA001_19275.
Step 25: Tetradecanoyl-[acp] + Malonyl-[acyl-carrier protein] => 3-Oxohexadecanoyl-[acp]. Tetradecanoyl-[acp] + Malonyl-[acyl-carrier protein] <=> 3-Oxohexadecanoyl-[acp] + CO2 + Acyl-carrier protein (R04968, EC 2.3.1.179, 2.3.1.41). Catalysed by 3-oxoacyl-[acyl-carrier-protein] synthase I: BCCGELA001_00275; 3-oxoacyl-[acyl-carrier-protein] synthase II: BCCGELA001_15825, BCCGELA001_15830, BCCGELA001_16995, BCCGELA001_27130.
Step 26: 3-Oxohexadecanoyl-[acp] => (3R)-3-Hydroxypalmitoyl-[acyl-carrier protein]. (3R)-3-Hydroxypalmitoyl-[acyl-carrier protein] + NADP+ <=> 3-Oxohexadecanoyl-[acp] + NADPH + H+ (R04543, EC 1.1.1.100). Catalysed by 3-oxoacyl-[acyl-carrier protein] reductase: BCCGELA001_03265, BCCGELA001_04185, BCCGELA001_05460, BCCGELA001_09650, BCCGELA001_12260, BCCGELA001_13560, BCCGELA001_16985, BCCGELA001_23970, BCCGELA001_25455, BCCGELA001_32440, BCCGELA001_32445, BCCGELA001_33265.
Step 27: (3R)-3-Hydroxypalmitoyl-[acyl-carrier protein] => trans-Hexadec-2-enoyl-[acp]. (3R)-3-Hydroxypalmitoyl-[acyl-carrier protein] <=> trans-Hexadec-2-enoyl-[acp] + H2O (R04544, EC 4.2.1.59). Catalysed by 3-hydroxyacyl-[acyl-carrier protein] dehydratase / trans-2-decenoyl-[acyl-carrier protein] isomerase: BCCGELA001_00280; 3-hydroxyacyl-[acyl-carrier-protein] dehydratase: BCCGELA001_15835, BCCGELA001_20550.
Step 28: trans-Hexadec-2-enoyl-[acp] => Hexadecanoyl-[acp]. Hexadecanoyl-[acp] + NAD+ <=> trans-Hexadec-2-enoyl-[acp] + NADH + H+ (R04969, EC 1.3.1.9). Catalysed by enoyl-[acyl-carrier protein] reductase I: BCCGELA001_00270, BCCGELA001_11490, BCCGELA001_19275. Alternatively: Hexadecanoyl-[acp] + NADP+ <=> trans-Hexadec-2-enoyl-[acp] + NADPH + H+ (R04970, EC 1.3.1.10). Catalysed by enoyl-[acyl-carrier protein] reductase I: BCCGELA001_00270, BCCGELA001_11490, BCCGELA001_19275.

beta-Oxidation (module M00087, complete in this genome)
Step 1: Palmitoyl-CoA => trans-Hexadec-2-enoyl-CoA. Palmitoyl-CoA + FAD <=> trans-Hexadec-2-enoyl-CoA + FADH2 (R01279, EC 1.3.8.7, 1.3.99.-). Catalysed by acyl-CoA dehydrogenase: BCCGELA001_03150, BCCGELA001_03260, BCCGELA001_07325, BCCGELA001_07450, BCCGELA001_09140, BCCGELA001_10720, BCCGELA001_11685, BCCGELA001_13175, BCCGELA001_13210, BCCGELA001_13375, BCCGELA001_15120, BCCGELA001_16080, BCCGELA001_22935, BCCGELA001_34750, BCCGELA001_34885; acyl-CoA dehydrogenase: fadE (BCCGELA001_27760).
Step 2: trans-Hexadec-2-enoyl-CoA <=> (S)-3-Hydroxyhexadecanoyl-CoA. (S)-3-Hydroxyhexadecanoyl-CoA <=> trans-Hexadec-2-enoyl-CoA + H2O (R04738, EC 4.2.1.17). Catalysed by enoyl-CoA hydratase: BCCGELA001_13595; 3-hydroxyacyl-CoA dehydrogenase / enoyl-CoA hydratase / 3-hydroxybutyryl-CoA epimerase: BCCGELA001_27750, BCCGELA001_29580, BCCGELA001_33810.
Step 3: (S)-3-Hydroxyhexadecanoyl-CoA <=> 3-Oxopalmitoyl-CoA. (S)-3-Hydroxyhexadecanoyl-CoA + NAD+ <=> 3-Oxopalmitoyl-CoA + NADH + H+ (R04737, EC 1.1.1.35). Catalysed by 3-hydroxyacyl-CoA dehydrogenase / enoyl-CoA hydratase / 3-hydroxybutyryl-CoA epimerase: BCCGELA001_27750, BCCGELA001_29580, BCCGELA001_33810; 3-hydroxyacyl-CoA dehydrogenase: BCCGELA001_29535, BCCGELA001_32890.
Step 4: 3-Oxopalmitoyl-CoA <=> Tetradecanoyl-CoA + Acetyl-CoA. Tetradecanoyl-CoA + Acetyl-CoA <=> CoA + 3-Oxopalmitoyl-CoA (R03991, EC 2.3.1.16). Catalysed by acetyl-CoA acyltransferase: BCCGELA001_05115, BCCGELA001_06900, BCCGELA001_11835, BCCGELA001_29525, BCCGELA001_32880.
Step 5: Tetradecanoyl-CoA => trans-Tetradec-2-enoyl-CoA. Tetradecanoyl-CoA + FAD <=> trans-Tetradec-2-enoyl-CoA + FADH2 (R03990, EC 1.3.8.7, 1.3.99.-). Catalysed by acyl-CoA dehydrogenase: BCCGELA001_03150, BCCGELA001_03260, BCCGELA001_07325, BCCGELA001_07450, BCCGELA001_09140, BCCGELA001_10720, BCCGELA001_11685, BCCGELA001_13175, BCCGELA001_13210, BCCGELA001_13375, BCCGELA001_15120, BCCGELA001_16080, BCCGELA001_22935, BCCGELA001_34750, BCCGELA001_34885; acyl-CoA dehydrogenase: fadE.
Step 6: trans-Tetradec-2-enoyl-CoA <=> (S)-3-Hydroxytetradecanoyl-CoA. (S)-3-Hydroxytetradecanoyl-CoA <=> trans-Tetradec-2-enoyl-CoA + H2O (R04740, EC 4.2.1.17). Catalysed by enoyl-CoA hydratase: BCCGELA001_13595; 3-hydroxyacyl-CoA dehydrogenase / enoyl-CoA hydratase / 3-hydroxybutyryl-CoA epimerase: BCCGELA001_27750, BCCGELA001_29580, BCCGELA001_33810.
Step 7: (S)-3-Hydroxytetradecanoyl-CoA <=> 3-Oxotetradecanoyl-CoA. (S)-3-Hydroxytetradecanoyl-CoA + NAD+ <=> 3-Oxotetradecanoyl-CoA + NADH (R04739, EC 1.1.1.35). Catalysed by 3-hydroxyacyl-CoA dehydrogenase / enoyl-CoA hydratase / 3-hydroxybutyryl-CoA epimerase: BCCGELA001_27750, BCCGELA001_29580, BCCGELA001_33810; 3-hydroxyacyl-CoA dehydrogenase: BCCGELA001_29535, BCCGELA001_32890.
Step 8: 3-Oxotetradecanoyl-CoA <=> Lauroyl-CoA + Acetyl-CoA. Lauroyl-CoA + Acetyl-CoA <=> CoA + 3-Oxotetradecanoyl-CoA (R03858, EC 2.3.1.16). Catalysed by acetyl-CoA acyltransferase: BCCGELA001_05115, BCCGELA001_06900, BCCGELA001_11835, BCCGELA001_29525, BCCGELA001_32880.
Step 9: Lauroyl-CoA => 2-trans-Dodecenoyl-CoA. Lauroyl-CoA + FAD <=> 2-trans-Dodecenoyl-CoA + FADH2 (R03857, EC 1.3.8.7, 1.3.99.-). Catalysed by acyl-CoA dehydrogenase: BCCGELA001_03150, BCCGELA001_03260, BCCGELA001_07325, BCCGELA001_07450, BCCGELA001_09140, BCCGELA001_10720, BCCGELA001_11685, BCCGELA001_13175, BCCGELA001_13210, BCCGELA001_13375, BCCGELA001_15120, BCCGELA001_16080, BCCGELA001_22935, BCCGELA001_34750, BCCGELA001_34885; acyl-CoA dehydrogenase: fadE.
Step 10: 2-trans-Dodecenoyl-CoA <=> (S)-3-Hydroxydodecanoyl-CoA. (S)-3-Hydroxydodecanoyl-CoA <=> 2-trans-Dodecenoyl-CoA + H2O (R04170, EC 4.2.1.17). Catalysed by enoyl-CoA hydratase: BCCGELA001_13595; 3-hydroxyacyl-CoA dehydrogenase / enoyl-CoA hydratase / 3-hydroxybutyryl-CoA epimerase: BCCGELA001_27750, BCCGELA001_29580, BCCGELA001_33810.
Step 11: (S)-3-Hydroxydodecanoyl-CoA <=> 3-Oxododecanoyl-CoA. (S)-3-Hydroxydodecanoyl-CoA + NAD+ <=> 3-Oxododecanoyl-CoA + NADH + H+ (R04741, EC 1.1.1.35). Catalysed by 3-hydroxyacyl-CoA dehydrogenase / enoyl-CoA hydratase / 3-hydroxybutyryl-CoA epimerase: BCCGELA001_27750, BCCGELA001_29580, BCCGELA001_33810; 3-hydroxyacyl-CoA dehydrogenase: BCCGELA001_29535, BCCGELA001_32890.
Step 12: 3-Oxododecanoyl-CoA <=> Decanoyl-CoA + Acetyl-CoA. Decanoyl-CoA + Acetyl-CoA <=> CoA + 3-Oxododecanoyl-CoA (R04742, EC 2.3.1.16). Catalysed by acetyl-CoA acyltransferase: BCCGELA001_05115, BCCGELA001_06900, BCCGELA001_11835, BCCGELA001_29525, BCCGELA001_32880.
Step 13: Decanoyl-CoA => trans-Dec-2-enoyl-CoA. Decanoyl-CoA + FAD <=> trans-Dec-2-enoyl-CoA + FADH2 (R04754, EC 1.3.8.7, 1.3.99.-). Catalysed by acyl-CoA dehydrogenase: BCCGELA001_03150, BCCGELA001_03260, BCCGELA001_07325, BCCGELA001_07450, BCCGELA001_09140, BCCGELA001_10720, BCCGELA001_11685, BCCGELA001_13175, BCCGELA001_13210, BCCGELA001_13375, BCCGELA001_15120, BCCGELA001_16080, BCCGELA001_22935, BCCGELA001_34750, BCCGELA001_34885; acyl-CoA dehydrogenase: fadE.
Step 14: trans-Dec-2-enoyl-CoA <=> (S)-Hydroxydecanoyl-CoA. (S)-Hydroxydecanoyl-CoA <=> trans-Dec-2-enoyl-CoA + H2O (R04744, EC 4.2.1.17). Catalysed by enoyl-CoA hydratase: BCCGELA001_13595; 3-hydroxyacyl-CoA dehydrogenase / enoyl-CoA hydratase / 3-hydroxybutyryl-CoA epimerase: BCCGELA001_27750, BCCGELA001_29580, BCCGELA001_33810.
Step 15: (S)-Hydroxydecanoyl-CoA <=> 3-Oxodecanoyl-CoA. (S)-Hydroxydecanoyl-CoA + NAD+ <=> 3-Oxodecanoyl-CoA + NADH + H+ (R04743, EC 1.1.1.35). Catalysed by 3-hydroxyacyl-CoA dehydrogenase: BCCGELA001_29535, BCCGELA001_32890.
Step 16: 3-Oxodecanoyl-CoA <=> Octanoyl-CoA + Acetyl-CoA. Octanoyl-CoA + Acetyl-CoA <=> CoA + 3-Oxodecanoyl-CoA (R03778, EC 2.3.1.16). Catalysed by acetyl-CoA acyltransferase: BCCGELA001_05115, BCCGELA001_06900, BCCGELA001_11835, BCCGELA001_29525, BCCGELA001_32880.
Step 17: Octanoyl-CoA => trans-Oct-2-enoyl-CoA. Octanoyl-CoA + FAD <=> trans-Oct-2-enoyl-CoA + FADH2 (R03777, EC 1.3.8.7, 1.3.99.-). Catalysed by acyl-CoA dehydrogenase: BCCGELA001_03150, BCCGELA001_03260, BCCGELA001_07325, BCCGELA001_07450, BCCGELA001_09140, BCCGELA001_10720, BCCGELA001_11685, BCCGELA001_13175, BCCGELA001_13210, BCCGELA001_13375, BCCGELA001_15120, BCCGELA001_16080, BCCGELA001_22935, BCCGELA001_34750, BCCGELA001_34885; acyl-CoA dehydrogenase: fadE.
Step 18: trans-Oct-2-enoyl-CoA <=> (S)-3-Hydroxyoctanoyl-CoA. (S)-3-Hydroxyoctanoyl-CoA <=> trans-Oct-2-enoyl-CoA + H2O (R04746, EC 4.2.1.17). Catalysed by enoyl-CoA hydratase: BCCGELA001_13595; 3-hydroxyacyl-CoA dehydrogenase / enoyl-CoA hydratase / 3-hydroxybutyryl-CoA epimerase: BCCGELA001_27750, BCCGELA001_29580, BCCGELA001_33810.
Step 19: (S)-3-Hydroxyoctanoyl-CoA <=> 3-Oxooctanoyl-CoA. (S)-3-Hydroxyoctanoyl-CoA + NAD+ <=> 3-Oxooctanoyl-CoA + NADH + H+ (R04745, EC 1.1.1.35). Catalysed by 3-hydroxyacyl-CoA dehydrogenase / enoyl-CoA hydratase / 3-hydroxybutyryl-CoA epimerase: BCCGELA001_27750, BCCGELA001_29580, BCCGELA001_33810; 3-hydroxyacyl-CoA dehydrogenase: BCCGELA001_29535, BCCGELA001_32890.
Step 20: 3-Oxooctanoyl-CoA <=> Hexanoyl-CoA + Acetyl-CoA. Hexanoyl-CoA + Acetyl-CoA <=> CoA + 3-Oxooctanoyl-CoA (R04747, EC 2.3.1.16). Catalysed by acetyl-CoA acyltransferase: BCCGELA001_05115, BCCGELA001_06900, BCCGELA001_11835, BCCGELA001_29525, BCCGELA001_32880.
Step 21: Hexanoyl-CoA => trans-Hex-2-enoyl-CoA. Hexanoyl-CoA + FAD <=> trans-Hex-2-enoyl-CoA + FADH2 (R04751, EC 1.3.8.7, 1.3.99.-). Catalysed by acyl-CoA dehydrogenase: BCCGELA001_03150, BCCGELA001_03260, BCCGELA001_07325, BCCGELA001_07450, BCCGELA001_09140, BCCGELA001_10720, BCCGELA001_11685, BCCGELA001_13175, BCCGELA001_13210, BCCGELA001_13375, BCCGELA001_15120, BCCGELA001_16080, BCCGELA001_22935, BCCGELA001_34750, BCCGELA001_34885; acyl-CoA dehydrogenase: fadE.
Step 22: trans-Hex-2-enoyl-CoA <=> (S)-Hydroxyhexanoyl-CoA. (S)-Hydroxyhexanoyl-CoA <=> trans-Hex-2-enoyl-CoA + H2O (R04749, EC 4.2.1.17). Catalysed by enoyl-CoA hydratase: BCCGELA001_13595; 3-hydroxyacyl-CoA dehydrogenase / enoyl-CoA hydratase / 3-hydroxybutyryl-CoA epimerase: BCCGELA001_27750, BCCGELA001_29580, BCCGELA001_33810.
Step 23: (S)-Hydroxyhexanoyl-CoA <=> 3-Oxohexanoyl-CoA. (S)-Hydroxyhexanoyl-CoA + NAD+ <=> 3-Oxohexanoyl-CoA + NADH + H+ (R04748, EC 1.1.1.35). Catalysed by 3-hydroxyacyl-CoA dehydrogenase / enoyl-CoA hydratase / 3-hydroxybutyryl-CoA epimerase: BCCGELA001_27750, BCCGELA001_29580, BCCGELA001_33810; 3-hydroxyacyl-CoA dehydrogenase: BCCGELA001_29535, BCCGELA001_32890.
Step 24: 3-Oxohexanoyl-CoA <=> Butanoyl-CoA + Acetyl-CoA. Acetyl-CoA + Butanoyl-CoA <=> CoA + 3-Oxohexanoyl-CoA (R01177, EC 2.3.1.16, 2.3.1.9). Catalysed by acetyl-CoA C-acetyltransferase: BCCGELA001_02710, BCCGELA001_05115, BCCGELA001_06900, BCCGELA001_11835, BCCGELA001_11855, BCCGELA001_13150, BCCGELA001_16330, BCCGELA001_16425, BCCGELA001_22390, BCCGELA001_26510, BCCGELA001_27755, BCCGELA001_29525, BCCGELA001_29585, BCCGELA001_32880, BCCGELA001_33815.
Step 25: Butanoyl-CoA <=> Crotonoyl-CoA. Butanoyl-CoA + FAD <=> FADH2 + Crotonoyl-CoA (R01175, EC 1.3.8.7, 1.3.99.-). Catalysed by acyl-CoA dehydrogenase: BCCGELA001_03150, BCCGELA001_03260, BCCGELA001_07325, BCCGELA001_07450, BCCGELA001_09140, BCCGELA001_10720, BCCGELA001_11685, BCCGELA001_13175, BCCGELA001_13210, BCCGELA001_13375, BCCGELA001_15120, BCCGELA001_16080, BCCGELA001_22935, BCCGELA001_34750, BCCGELA001_34885; acyl-CoA dehydrogenase: fadE.
Step 26: Crotonoyl-CoA <=> (S)-3-Hydroxybutanoyl-CoA. (S)-3-Hydroxybutanoyl-CoA <=> Crotonoyl-CoA + H2O (R03026, EC 4.2.1.17). Catalysed by enoyl-CoA hydratase: BCCGELA001_13595; 3-hydroxyacyl-CoA dehydrogenase / enoyl-CoA hydratase / 3-hydroxybutyryl-CoA epimerase: BCCGELA001_27750, BCCGELA001_29580, BCCGELA001_33810.
Step 27: (S)-3-Hydroxybutanoyl-CoA <=> Acetoacetyl-CoA. (S)-3-Hydroxybutanoyl-CoA + NAD+ <=> Acetoacetyl-CoA + NADH + H+ (R01975, EC 1.1.1.35). Catalysed by 3-hydroxyacyl-CoA dehydrogenase / enoyl-CoA hydratase / 3-hydroxybutyryl-CoA epimerase: BCCGELA001_27750, BCCGELA001_29580, BCCGELA001_33810; 3-hydroxyacyl-CoA dehydrogenase: BCCGELA001_29535, BCCGELA001_32890.
Step 28: Acetoacetyl-CoA <=> Acetyl-CoA. 2 Acetyl-CoA <=> CoA + Acetoacetyl-CoA (R00238, EC 2.3.1.16, 2.3.1.9). Catalysed by acetyl-CoA C-acetyltransferase: BCCGELA001_02710, BCCGELA001_05115, BCCGELA001_06900, BCCGELA001_11835, BCCGELA001_11855, BCCGELA001_13150, BCCGELA001_16330, BCCGELA001_16425, BCCGELA001_22390, BCCGELA001_26510, BCCGELA001_27755, BCCGELA001_29525, BCCGELA001_29585, BCCGELA001_32880, BCCGELA001_33815.

Fatty acid biosynthesis, initiation (module M00082, complete in this genome)
Step 1: Acetyl-CoA => Malonyl-CoA. ATP + Acetyl-CoA + HCO3- <=> ADP + Orthophosphate + Malonyl-CoA (R00742, EC 6.4.1.2). Catalysed by acetyl-CoA carboxylase, biotin carboxylase subunit: BCCGELA001_17900; acetyl-CoA carboxylase carboxyl transferase subunit alpha: BCCGELA001_02880; acetyl-CoA carboxylase carboxyl transferase subunit beta: BCCGELA001_00405; acetyl-CoA/propionyl-CoA/long-chain acyl-CoA carboxylase, biotin carboxylase, biotin carboxyl carrier protein: BCCGELA001_28570.
Step 2: Malonyl-CoA => Malonyl-[acyl-carrier protein]. Malonyl-CoA + Acyl-carrier protein <=> CoA + Malonyl-[acyl-carrier protein] (R01626, EC 2.3.1.39). Catalysed by [acyl-carrier-protein] S-malonyltransferase: BCCGELA001_08580, BCCGELA001_16980.
Step 3: From the substrate of step 1: Acetyl-CoA => Acetyl-[acyl-carrier protein]. Reaction R01624.
Step 4: Acetyl-[acyl-carrier protein] + Malonyl-[acyl-carrier protein] => Acetoacetyl-[acp]. Reaction R04355 (BCCGELA001_00275, BCCGELA001_15825, BCCGELA001_15830, BCCGELA001_16995, BCCGELA001_27130), as in step 1 of module M00083.
Alternative to steps 3-4: Acetyl-CoA + Malonyl-[acyl-carrier protein] => Acetoacetyl-[acp]. Acetyl-CoA + Malonyl-[acyl-carrier protein] <=> Acetoacetyl-[acp] + CoA + CO2 (R10707, EC 2.3.1.180). Catalysed by 3-oxoacyl-[acyl-carrier-protein] synthase III: BCCGELA001_21275.

Further reactions
Hexadecanoic acid => Palmitoyl-CoA. ATP + Hexadecanoic acid + CoA <=> AMP + Palmitoyl-CoA + Diphosphate (R01280, EC 6.2.1.3). Catalysed by long-chain-fatty-acid---CoA ligase: BCCGELA001_04545, BCCGELA001_04800, BCCGELA001_10740, BCCGELA001_11710, BCCGELA001_11815, BCCGELA001_11900, BCCGELA001_13230, BCCGELA001_25385, BCCGELA001_29440, BCCGELA001_33465, BCCGELA001_34685.
Hexadecanoyl-[acp] => 3-Oxostearoyl-[acp]. Hexadecanoyl-[acp] + Malonyl-[acyl-carrier protein] <=> 3-Oxostearoyl-[acp] + Acyl-carrier protein + CO2 (R07762, EC 2.3.1.179, 2.3.1.41). Catalysed by 3-oxoacyl-[acyl-carrier-protein] synthase I: BCCGELA001_00275; 3-oxoacyl-[acyl-carrier-protein] synthase II: BCCGELA001_15825, BCCGELA001_15830, BCCGELA001_16995, BCCGELA001_27130.
3-Oxostearoyl-[acp] => (3R)-3-Hydroxyoctadecanoyl-[acyl-carrier protein]. 3-Oxostearoyl-[acp] + NADPH + H+ <=> (3R)-3-Hydroxyoctadecanoyl-[acyl-carrier protein] + NADP+ (R07763, EC 1.1.1.100). Catalysed by 3-oxoacyl-[acyl-carrier protein] reductase: BCCGELA001_03265, BCCGELA001_04185, BCCGELA001_05460, BCCGELA001_09650, BCCGELA001_12260, BCCGELA001_13560, BCCGELA001_16985, BCCGELA001_23970, BCCGELA001_25455, BCCGELA001_32440, BCCGELA001_32445, BCCGELA001_33265.
(3R)-3-Hydroxyoctadecanoyl-[acyl-carrier protein] => (2E)-Octadecenoyl-[acp]. (3R)-3-Hydroxyoctadecanoyl-[acyl-carrier protein] <=> (2E)-Octadecenoyl-[acp] + H2O (R07764, EC 2.3.1.-, 4.2.1.-). Catalysed by 3-hydroxyacyl-[acyl-carrier-protein] dehydratase: BCCGELA001_15835, BCCGELA001_20550.
(2E)-Octadecenoyl-[acp] => Octadecanoyl-[acyl-carrier protein]. (2E)-Octadecenoyl-[acp] + NADH + H+ <=> Octadecanoyl-[acyl-carrier protein] + NAD+ (R07765, EC 1.3.1.9). Catalysed by enoyl-[acyl-carrier protein] reductase I: BCCGELA001_00270, BCCGELA001_11490, BCCGELA001_19275.
Links Stearoyl-CoA and Oleoyl-CoA. Stearoyl-CoA + 2 Ferrocytochrome b5 + Oxygen + 2 H+ <=> Oleoyl-CoA + 2 Ferricytochrome b5 + 2 H2O (R02222, EC 1.14.19.1). Catalysed by stearoyl-CoA desaturase (Delta-9 desaturase): BCCGELA001_17785, BCCGELA001_32055.

Modules complete in this genome
beta-Oxidation, acyl-CoA synthesis (M00086)
Fatty acid biosynthesis, initiation (M00082)
Fatty acid biosynthesis, elongation (M00083)
beta-Oxidation (M00087)
